Fructose and mannose metabolism in Blautia torques ERR1022304
Subsystem of AGORA2 Blautia torques ERR1022304, a genome-scale metabolic model of Blautia torques ERR1022304, version 2.01. It holds 4 reactions and 3 genes.

reaction | equation | compartment | EC | gene rule | PMID
D-Fructose 1-Phosphate D-Glyceraldehyde-3-Phosphate-Lyase | D-Fructose 1-phosphate <=> Dihydroxyacetone phosphate + D-Glyceraldehyde | cytosol | 4.1.2.13 | ERR1022304.contigs.RAST.CDS.1947 | -
Hexokinase (D-Mannose:ATP) | ATP + D-Mannose => ADP + H+ + D-Mannose 6-phosphate | cytosol | 2.7.1.1, 2.7.1.7 | - | -
Mannose-6-Phosphate Isomerase | D-Mannose 6-phosphate <=> D-Fructose 6-phosphate | cytosol | 5.3.1.8 | - | -
Alpha-galactosidase (EC 3.2.1.22) | H2O + mannotriose (beta-1,4) <=> D-Galactose + Melibiose | cytosol | 3.2.1.22 | ERR1022304.contigs.RAST.CDS.809 or ERR1022304.contigs.RAST.CDS.1525 | -